2702.99 (emmamglass/bacterialvaginosis_interactions): Phenylalanine, tyrosine and tryptophan biosynthesis
Organism: Gardnerella vaginalis
14 reactions and 14 genes.
The model file names no subsystems; reactions are grouped by the subsystem or pathway that their identifiers have in BiGG, VMH, KEGG or MetaCyc, so a group may be only a fragment of its pathway.
The model names genes by KEGG entries, such as exm:U719_06275. These are probably homologs, not this organism's own genes.

- Pretyrosine + H+ -> H2O + CO2 + L-Phenylalanine in the cytosol. L-Arogenate hydro-lyase (decarboxylating) (EC 4.2.1.51, 4.2.1.91), encoded by exm:U719_06275 or gvg:HMPREF0421_21122 or vbr:A6E01_16510 or bbay:A4V04_08065 or vow:A9237_17550.
- Shikimate + ATP <-> ADP + H+ + 3-phosphoshikimate in the cytosol. ATP:shikimate 3-phosphotransferase (EC 2.7.1.71), encoded by gvg:HMPREF0421_21086.
- 3-phosphoshikimate + Phosphoenolpyruvate -> 5-O--1-Carboxyvinyl-3-phosphoshikimate + Phosphate in the cytosol. 3-Phosphoshikimate 1-Carboxyvinyltransferase (EC 2.5.1.19), encoded by gvh:HMPREF9231_0977.
- 5-O--1-Carboxyvinyl-3-phosphoshikimate -> Phosphate + Chorismate in the cytosol. Chorismate Synthase (EC 4.2.3.5), encoded by gvh:HMPREF9231_0449.
- Chorismate -> Prephenate in the cytosol. Chorismate Mutase (EC 5.4.99.5), encoded by gvh:HMPREF9231_1339 or gvg:HMPREF0421_21122.
- Prephenate + NAD -> NADH + CO2 + p-hydroxyphenylpyruvate in the cytosol. Prephenate Dehydrogenase (EC 1.3.1.12), encoded by gvh:HMPREF9231_0416.
- H+ + Prephenate -> H2O + CO2 + Phenylpyruvate in the cytosol. Prephenate Dehydratase (EC 4.2.1.51, 4.2.1.91), encoded by exm:U719_06275 or gvg:HMPREF0421_21122 or vbr:A6E01_16510 or bbay:A4V04_08065 or vow:A9237_17550.
- H2O + Phosphoenolpyruvate + D-Erythrose4-phosphate -> Phosphate + DAHP in the cytosol. Dahpsyn-Rxn.N (EC 2.5.1.54, 4.1.2.15), encoded by gvg:HMPREF0421_20347.
- DAHP -> Phosphate + 5-Dehydroquinate in the cytosol. 3-Dehydroquinate-Synthase-Rxn.D (EC 4.2.3.4), encoded by gvg:HMPREF0421_21086.
- 5-Dehydroquinate <-> 3-Dehydroshikimate + H2O in the cytosol. 3-DEHYDROQUINATE-DEHYDRATASE-RXN (EC 4.2.1.10), encoded by gvh:HMPREF9231_0451.
- NADP + Shikimate <-> NADPH + H+ + 3-Dehydroshikimate in the cytosol. Shikimate 5-Dehydrogenase (EC 1.1.1.25, 1.1.1.282), encoded by gvg:HMPREF0421_20764.
- Anthranilate + PRPP -> N-5-phosphoribosyl-anthranilate + PPi + H+ in the cytosol. ANPRT (EC 2.4.2.18), encoded by daa:AKL17_1428.
- N-5-phosphoribosyl-anthranilate <-> 1-(2-carboxyphenylamino)-1-deoxyribulose 5-phosphate in the cytosol. N-(5-Phospho-beta-D-ribosyl)anthranilate ketol-isomerase (EC 5.3.1.24), no gene assigned.
- 1-(2-carboxyphenylamino)-1-deoxyribulose 5-phosphate + H+ -> Indoleglycerol phosphate + H2O + CO2 in the cytosol. 1-(2-Carboxyphenylamino)-1-Deoxy-D-Ribulose-5-Phosphate Carboxy-Lyase(Cyclizing) (EC 4.1.1.48), no gene assigned.

Genes: gvh:HMPREF9231_0416, gvh:HMPREF9231_1339, gvg:HMPREF0421_21122, exm:U719_06275, vbr:A6E01_16510, bbay:A4V04_08065, vow:A9237_17550, gvh:HMPREF9231_0977, gvh:HMPREF9231_0451, gvg:HMPREF0421_21086, gvg:HMPREF0421_20347, daa:AKL17_1428, gvh:HMPREF9231_0449, gvg:HMPREF0421_20764